Glycine and Serine Metabolism in an organism or community that the file does not name
Subsystem of SRR9220043.asm1 (Gibbons-Lab/2021_microbiome_course_data), a genome-scale metabolic model of an organism or community that the file does not name. It holds 11 reactions and 15 genes.
The model file names no subsystems; reactions are grouped by the subsystem or pathway that their identifiers have in BiGG, VMH, KEGG or MetaCyc, so a group may be only a fragment of its pathway.

- (S)-2-Hydroxyglutarate + NAD+ ⇌ 2-Oxoglutarate + H+ + NADH in the cytosol. (S)-alpha-hydroxyglutarate dehydrogenase (EC 1.1.1.272, 1.1.1.399), encoded by k141_11_139.
- ATP + (R)-Glycerate → D-Glycerate 2-phosphate + ADP + H+ in the cytosol. Glycerate kinase (EC 2.7.1.165, 2.7.1.31), encoded by k141_24_36.
- L-Aspartate 4-semialdehyde + H+ + NADH → L-Homoserine + NAD+ in the cytosol. Homoserine dehydrogenase  NADH   irreversible (EC 1.1.1.3), encoded by k141_26_61.
- 3-Phospho-D-glycerate + NAD+ → 3-Phosphohydroxypyruvate + H+ + NADH in the cytosol. Phosphoglycerate dehydrogenase (EC 1.1.1.95), encoded by k141_11_139 or k141_12_185 or k141_21_249.
- 3-Phosphohydroxypyruvate + L-Glutamate → 2-Oxoglutarate + O-Phospho-L-serine in the cytosol. Phosphoserine transaminase (EC 2.6.1.52), encoded by k141_21_329.
- H2O + O-Phospho-L-serine → Phosphate + L-Serine in the cytosol. Phosphoserine phosphatase (L-serine) (EC 3.1.3.3), encoded by k141_14_238 or k141_20_42 or (k141_14_238 and k141_17_41).
- L-Serine + 5,6,7,8-Tetrahydrofolate ⇌ Glycine + H2O + 5,10-Methylenetetrahydrofolate in the cytosol. Glycine hydroxymethyltransferase, reversible (EC 2.1.2.1), encoded by k141_12_110.
- L-Serine → Ammonium + Pyruvate in the cytosol. L-serine deaminase (EC 4.3.1.15, 4.3.1.17, 4.3.1.19), encoded by k141_10_4 or k141_14_119.
- H2O + O-Phospho-L-serine → Phosphate + L-Serine in the periplasm. Phospho-L-serine phosphatase (periplasmic) (EC 3.1.3.3), encoded by k141_27_17.
- D-Serine → Ammonium + Pyruvate in the cytosol. D-serine deaminase (EC 4.3.1.18), encoded by k141_14_119.
- NAD+ + L-Threonine → L-2-Amino-3-oxobutanoate + H+ + NADH in the cytosol. L-threonine dehydrogenase (EC 1.1.1.103), encoded by k141_12_13 or k141_21_348.